One subsystem of AGORA 1.03 Paracoccus yeei ATCC BAA-599, a genome-scale metabolic model of Paracoccus yeei ATCC BAA-599: 12 reactions and 18 genes.

- D-Erythrose 4-phosphate + Water + Phosphoenolpyruvate -> 2-Dehydro-3-deoxy-D-arabino-heptonate 7-phosphate + hydrogenphosphate in the cytosol. 3-deoxy-D-arabino-heptulosonate 7-phosphate synthetase (EC 2.5.1.54), encoded by unknown genes and g.242186.CDS.2821.
- 2-Dehydro-3-deoxy-D-arabino-heptonate 7-phosphate -> 3-Dehydroquinate + hydrogenphosphate in the cytosol. 3-dehydroquinate synthase (EC 4.2.3.4), encoded by g.242186.CDS.2658.
- 3-Dehydroquinate -> 3-Dehydroshikimate + Water in the cytosol. 3-dehydroquinate dehydratase, irreversible (EC 4.2.1.10), encoded by g.242186.CDS.2557.
- 3-Dehydroshikimate + proton + Nicotinamide adenine dinucleotide phosphate - reduced <-> Nicotinamide adenine dinucleotide phosphate + Shikimate in the cytosol. shikimate dehydrogenase (EC 1.1.1.25, 1.1.1.282), encoded by (g.242186.CDS.3306 or g.242186.CDS.2983 or g.242186.CDS.3551) or g.242186.CDS.441.
- ATP + Shikimate -> ADP + proton + Shikimate 5-phosphate in the cytosol. shikimate kinase (EC 2.7.1.71), encoded by g.242186.CDS.2586.
- Phosphoenolpyruvate + Shikimate 5-phosphate <-> 5-O-(1-Carboxyvinyl)-3-phosphoshikimate + hydrogenphosphate in the cytosol. 3-phosphoshikimate 1-carboxyvinyltransferase (EC 2.5.1.19), encoded by g.242186.CDS.408.
- 5-O-(1-Carboxyvinyl)-3-phosphoshikimate -> chorismate + hydrogenphosphate in the cytosol. chorismate synthase (EC 4.2.3.5), encoded by g.242186.CDS.700.
- L-Arogenate + Oxaloacetate <-> L-aspartate(1-) + Prephenate in the cytosol. L-arogenate:2-oxoglutarate aminotransferase, encoded by g.242186.CDS.3643 or (g.242186.CDS.1550 or g.242186.CDS.4107).
- proton + Prephenate -> carbon dioxide + Water + keto-phenylpyruvate in the cytosol. prephenate dehydratase (EC 4.2.1.51, 4.2.1.91), encoded by g.242186.CDS.5.
- 2-Oxoglutarate + L-phenylalanine <-> L-glutamate(1-) + keto-phenylpyruvate in the cytosol. Phenylalanine Transaminase (EC 2.6.1.1, 2.6.1.5, 2.6.1.57), encoded by g.242186.CDS.3643 or ((g.242186.CDS.4107 or g.242186.CDS.1550) and g.242186.CDS.2239) or g.242186.CDS.2239.
- O2 + keto-phenylpyruvate -> 2-Hydroxyphenylacetate + carbon dioxide in the cytosol. Phenylpyruvate:Oxygen Oxidoreductase (Hydroxylating, Decarboxylating) (EC 1.13.11.27), encoded by (g.242186.CDS.154 or g.242186.CDS.3289) or (g.242186.CDS.154 or g.242186.CDS.3289).
- Water + 2-Oxopent-4-enoate -> 4-Hydroxy-2-oxopentanoate in the cytosol. 2-oxopent-4-enoate hydratase (EC 4.2.1.80), encoded by g.242186.CDS.1269.

Subsystem: Phenylalanine metabolism